# De Novo Triacylglycerol Biosynthesis TG(18:3(6Z,9Z,12Z)/20:4(5Z,8Z,11Z,14Z)/18:4(6Z,9Z,12Z,15Z)) (SMP0137800)

Organism: Mus musculus
Category: Metabolite Pathway / Metabolic

## Reactions among these elements
1. Dihydroxyacetone phosphate + NADH => Glycerol 3-phosphate + NAD; catalysed by Glycerol-3-phosphate dehydrogenase [NAD(+)], cytoplasmic (Gpd1)
2. γ-Linolenoyl-CoA + Glycerol 3-phosphate => Coenzyme A + LysoPA(18:3(6Z,9Z,12Z)/0:0); catalysed by Glycerol-3-phosphate acyltransferase (Gpam)
3. LysoPA(18:3(6Z,9Z,12Z)/0:0) + Arachidonyl-CoA => Coenzyme A + PA(18:3(6Z,9Z,12Z)/20:4(5Z,8Z,11Z,14Z)); catalysed by 1-Acyl-sn-glycerol-3-phosphate acyltransferase (Agpat2)
4. PA(18:3(6Z,9Z,12Z)/20:4(5Z,8Z,11Z,14Z)) + Water => DG(18:3(6Z,9Z,12Z)/20:4(5Z,8Z,11Z,14Z)/0:0) + Phosphate; catalysed by Phosphatidate phosphatase (Lpin1)
5. DG(18:3(6Z,9Z,12Z)/20:4(5Z,8Z,11Z,14Z)/0:0) + Stearidonoyl-CoA => TG(18:3(6Z,9Z,12Z)/20:4(5Z,8Z,11Z,14Z)/18:4(6Z,9Z,12Z,15Z)) + Coenzyme A; catalysed by Diacylglycerol O-acyltransferase

## Proteins
Glycerol-3-phosphate dehydrogenase [NAD(+)], cytoplasmic (Gpd1, P13707); Glycerol-3-phosphate dehydrogenase [NAD(+)], cytoplasmic (Gpd1, Q5DTS5); Glycerol-3-phosphate acyltransferase; 1-acyl-sn-glycerol-3-phosphate acyltransferase

## Genes in the diagram
Gpam, Agpat1, Lpin1, Dgat1

## Metabolites
Arachidonyl-CoA; Coenzyme A; DG(18:3(6Z,9Z,12Z)/20:4(5Z,8Z,11Z,14Z)/0:0); Dihydroxyacetone phosphate; Glycerol 3-phosphate; Hydrogen Ion; LysoPA(18:3(6Z,9Z,12Z)/0:0); NAD; NADH; PA(18:3(6Z,9Z,12Z)/20:4(5Z,8Z,11Z,14Z)); Phosphate; Stearidonoyl-CoA; TG(18:3(6Z,9Z,12Z)/20:4(5Z,8Z,11Z,14Z)/18:4(6Z,9Z,12Z,15Z)); Water; γ-Linolenoyl-CoA

## Description
A triglyceride (TG, triacylglycerol, TAG, or triacylglyceride) is an ester derived from glycerol and three fatty acids. Triglycerides are the main constituents of body fat in humans and other animals, as well as vegetable fat. They are also present in the blood to enable the bidirectional transference of adipose fat and blood glucose from the liver, and are a major component of human skin oils. (Wikipedia) De novo biosynthesis of triglycerides is also known as the phosphatidic acid pathway, and it is mainly associated with the liver and adipose tissue. All membrane-localized enzymes are coloured dark green in the image. First, dihydroxyacetone phosphate (or glycerone phosphate) from glycolysis is used by the cytosolic enzyme glycerol-3-phosphate dehydrogenase [NAD(+)] to synthesize sn-glycerol 3-phosphate. Second, the mitochondrial outer membrane enzyme glycerol-3-phosphate acyltransferase esterifies an acyl-group to the sn-1 position of sn-glycerol 3-phosphate to form 1-acyl-sn-glycerol 3-phosphate (lysophosphatidic acid or LPA). The next three steps are localized to the endoplasmic reticulum membrane. The enzyme 1-acyl-sn-glycerol-3-phosphate acyltransferase converts LPA into phosphatidic acid (1,2-diacyl-sn-glycerol 3-phosphate) by esterifying an acyl-group to the sn-2 position of the glycerol backbone. Next, magnesium-dependent phosphatidate phosphatase catalyzes the conversion of phosphatidic acid into diacylglycerol. Last, the enzyme diacylglycerol O-acyltransferase synthesizes triacylglycerol from diacylglycerol and a fatty acyl-CoA.

## References
PMID 3027100, PMID 3755721, PMID 3015943, PMID 1721057, PMID 16682971, PMID 16141072, PMID 9299423, PMID 14656967, PMID 15367102, PMID 11792863, PMID 11138012, PMID 97